One subsystem of AGORA2 Enterococcus faecium E1576, a genome-scale metabolic model of Enterococcus faecium E1576, version 2.01: 4 reactions and 4 genes.

reaction | equation | compartment | EC | gene rule | PMID
Acetoacetyl Coenzyme A:Acetate Coa-Transferase | Acetoacetate + ATP + CoA -> Acetoacetyl-CoA + AMP + Diphosphate | cytosol | 6.2.1.16 | OIA_RS09235 and unknown gene | -
2-Oxobutanoate formate lyase | 2-Oxobutanoate + CoA -> Formate + Propanoyl-CoA | cytosol | 2.3.1.54 | OIA_RS12680 | -
Phosphate acetyltransferase | phosphate + Propanoyl-CoA -> CoA + Propanoyl phosphate | cytosol | 2.3.1.8 | OIA_RS06140 | -
Propionate kinase | ADP + Propanoyl phosphate <-> ATP + Propionate | cytosol | 2.7.2.1 | OIA_RS14050 | -

Subsystem: Propanoate metabolism